Folate cytosolic in Homo sapiens
Subsystem of S1SBMLmodel (Benjamin-Reyes-S/MitoCore-curation-workflow), a genome-scale metabolic model of Homo sapiens. It holds 12 reactions and 7 genes.

- NADPH [cytosol] + Folate [cytosol] + 0.00164391 prot_pool pseudometabolite for unmeasured proteins [autoPACMEN] -> NADP [cytosol] + Dihydrofolate [cytosol]. FOLR2 Folate + NADPH + H+ --> Dihydrofolate + NADP+ (EC 1.5.1.3, 1.5.1.33), encoded by DHFR or DHFR2. Rhea 31103; KEGG R02236; MetaNetX MNXR97400. Closed in the default model.
- H [cytosol] + NADPH [cytosol] + Dihydrofolate [cytosol] + 0.0018918 prot_pool pseudometabolite for unmeasured proteins [autoPACMEN] -> NADP [cytosol] + Tetrahydrofolate [cytosol]. DHFR Dihydrofolate + NADPH + H+ --> Tetrahydrofolate + NADP+ (EC 1.5.1.3, 1.5.1.5), encoded by DHFR or DHFR2. Rhea 15009; KEGG R00939; MetaNetX MNXR190914. Closed in the default model.
- ATP [cytosol] + Tetrahydrofolate [cytosol] + Formate [cytosol] + 4.56871e-05 Pseudo-metabolite of protein ENSG00000100714 [sMOMENT] + 0.00463866 prot_pool pseudometabolite for unmeasured proteins [autoPACMEN] -> 10-Formyltetrahydrofolate [cytosol] + ADP [cytosol] + Orthophosphate [cytosol]. FTHFL Tetrahydrofolate + Formate + ATP --> ADP + Orthophosphate + 10-Formyltetrahydrofolate (EC 6.3.4.3), encoded by MTHFD1. Rhea 20221; KEGG R00943; MetaNetX MNXR99672.
- 10-Formyltetrahydrofolate [cytosol] + H2O [cytosol] + NADP [cytosol] + 0.0283893 prot_pool pseudometabolite for unmeasured proteins [autoPACMEN] -> H [cytosol] + NADPH [cytosol] + CO2 [cytosol] + Tetrahydrofolate [cytosol]. FTHFDH 10-Formyltetrahydrofolate + NADP+ + H2O --> Tetrahydrofolate + CO2 + NADPH + H+ (EC 1.5.1.6), encoded by ALDH1L1 or ALDH1L2. Rhea 10180; KEGG R00941; MetaNetX MNXR191097.
- 10-Formyltetrahydrofolate [cytosol] + H [cytosol] + 0.00255114 prot_pool pseudometabolite for unmeasured proteins [autoPACMEN] -> H2O [cytosol] + 5,10-Methenyltetrahydrofolate [cytosol] + arm reaction metabolite for splitting of MTHFC [sMOMENT]. MTHFC 5,10-Methenyltetrahydrofolate + H2O --> 10-Formyltetrahydrofolate + H+ (EC 3.5.4.9, 1.5.1.15), encoded by MTHFD2L. Rhea 23700; KEGG R01655; MetaNetX MNXR188454.
- Ammonia + 5,10-Methenyltetrahydrofolate -> 2 H + 5-Formiminotetrahydrofolate in the cytosol. FTCD 5-Formiminotetrahydrofolate + H+ --> 5,10-Methenyltetrahydrofolate + Ammonia (EC 4.3.1.4), encoded by FTCD. Rhea 22736; KEGG R02302; MetaNetX MNXR192430.
- 2 H + 5-Formiminotetrahydrofolate -> Ammonia + 5,10-Methenyltetrahydrofolate in the cytosol. FTCD 5-Formiminotetrahydrofolate + H+ --> 5,10-Methenyltetrahydrofolate + Ammonia (EC 4.3.1.4), encoded by FTCD. Rhea 22736; KEGG R02302; MetaNetX MNXR192430.
- NADPH [cytosol] + 5,10-Methenyltetrahydrofolate [cytosol] + 4.34028e-05 Pseudo-metabolite of protein ENSG00000100714 [sMOMENT] + 0.00440673 prot_pool pseudometabolite for unmeasured proteins [autoPACMEN] -> NADP [cytosol] + 5,10-Methylenetetrahydrofolate [cytosol]. MTHFD 5,10-Methylenetetrahydrofolate + NADP+ --> 5,10-Methenyltetrahydrofolate + NADPH (EC 1.5.1.5, 1.5.1.15), encoded by MTHFD1. Rhea 22812; KEGG R01220; MetaNetX MNXR188456.
- NADP [cytosol] + 5,10-Methylenetetrahydrofolate [cytosol] + 4.34028e-05 Pseudo-metabolite of protein ENSG00000100714 [sMOMENT] + 0.00440673 prot_pool pseudometabolite for unmeasured proteins [autoPACMEN] -> NADPH [cytosol] + 5,10-Methenyltetrahydrofolate [cytosol]. MTHFD 5,10-Methylenetetrahydrofolate + NADP+ --> 5,10-Methenyltetrahydrofolate + NADPH (EC 1.5.1.5, 1.5.1.15), encoded by MTHFD1. Rhea 22812; KEGG R01220; MetaNetX MNXR188456.
- H2O [cytosol] + 5,10-Methenyltetrahydrofolate [cytosol] + 0.00255114 prot_pool pseudometabolite for unmeasured proteins [autoPACMEN] -> 10-Formyltetrahydrofolate [cytosol] + H [cytosol] + arm reaction metabolite for splitting of MTHFC forward [sMOMENT]. MTHFC 5,10-Methenyltetrahydrofolate + H2O --> 10-Formyltetrahydrofolate + H+ (EC 3.5.4.9, 1.5.1.15), encoded by MTHFD2L. Rhea 23700; KEGG R01655; MetaNetX MNXR188454.
- 10-Formyltetrahydrofolate [cytosol] + H [cytosol] + 6.83677e-05 Pseudo-metabolite of protein ENSG00000100714 [sMOMENT] + 0.00694144 prot_pool pseudometabolite for unmeasured proteins [autoPACMEN] -> H2O [cytosol] + 5,10-Methenyltetrahydrofolate [cytosol] + arm reaction metabolite for splitting of MTHFC [sMOMENT]. MTHFC 5,10-Methenyltetrahydrofolate + H2O --> 10-Formyltetrahydrofolate + H+ (EC 3.5.4.9, 1.5.1.15), encoded by MTHFD1. Rhea 23700; KEGG R01655; MetaNetX MNXR188454.
- H2O [cytosol] + 5,10-Methenyltetrahydrofolate [cytosol] + 6.83677e-05 Pseudo-metabolite of protein ENSG00000100714 [sMOMENT] + 0.00694144 prot_pool pseudometabolite for unmeasured proteins [autoPACMEN] -> 10-Formyltetrahydrofolate [cytosol] + H [cytosol] + arm reaction metabolite for splitting of MTHFC forward [sMOMENT]. MTHFC 5,10-Methenyltetrahydrofolate + H2O --> 10-Formyltetrahydrofolate + H+ (EC 3.5.4.9, 1.5.1.15), encoded by MTHFD1. Rhea 23700; KEGG R01655; MetaNetX MNXR188454.